Cardiolipin Biosynthesis CL(i-12:0/a-17:0/a-25:0/i-13:0)[rac] (SMP0367213)

Organism: Homo sapiens
Category: Metabolite Pathway / Metabolic

Summary
Cardiolipin (CL) is an important component of the inner mitochondrial membrane where it constitutes about 20% of the total lipid composition. It is essential for the optimal function of numerous enzymes that are involved in mitochondrial energy metabolism (Wikipedia). Cardiolipin biosynthesis occurs mainly in the mitochondria, but there also exists an alternative synthesis route for CDP-diacylglycerol that takes place in the endoplasmic reticulum. This second route may supplement this pathway. All membrane-localized enzymes are coloured dark green in the image. First, dihydroxyacetone phosphate (or glycerone phosphate) from glycolysis is used by the cytosolic enzyme glycerol-3-phosphate dehydrogenase [NAD(+)] to synthesize sn-glycerol 3-phosphate. Second, the mitochondrial outer membrane enzyme glycerol-3-phosphate acyltransferase esterifies an acyl-group to the sn-1 position of sn-glycerol 3-phosphate to form 1-acyl-sn-glycerol 3-phosphate (lysophosphatidic acid or LPA). Third, the enzyme 1-acyl-sn-glycerol-3-phosphate acyltransferase converts LPA into phosphatidic acid (PA or 1,2-diacyl-sn-glycerol 3-phosphate) by esterifying an acyl-group to the sn-2 position of the glycerol backbone. PA is then transferred to the inner mitochondrial membrane to continue cardiolipin synthesis. Fourth, magnesium-dependent phosphatidate cytidylyltransferase catalyzes the conversion of PA into CDP-diacylglycerol. Fifth, CDP-diacylglycerol--glycerol-3-phosphate 3-phosphatidyltransferase synthesizes phosphatidylglycerophosphate (PGP). Sixth, phosphatidylglycerophosphatase and protein-tyrosine phosphatase dephosphorylates PGP to form phosphatidylglycerol (PG). Last, cardiolipin synthase catalyzes the synthesis of cardiolipin by transferring a phosphatidyl group from a second CDP-diacylglycerol to PG. It requires a divalent metal cation cofactor.

Proteins
Glycerol-3-phosphate dehydrogenase [NAD(+)], cytoplasmic (GPD1, P21695); 1-Acyl-sn-glycerol-3-phosphate acyltransferase epsilon (AGPAT5, Q9NUQ2); Phosphatidate cytidylyltransferase 2 (CDS2, O95674); CDP-diacylglycerol--glycerol-3-phosphate 3-phosphatidyltransferase, mitochondrial (PGS1, Q32NB8); Phosphatidylglycerophosphatase and protein-tyrosine phosphatase 1 (PTPMT1, Q8WUK0); Cardiolipin synthase (CRLS1, Q9UJA2); Glycerol-3-phosphate acyltransferase

Genes in the diagram
GPAM

Metabolites
Anteisoheptadecanoyl-CoA; CDP-DG(a-25:0/i-13:0); CDP-DG(i-12:0/a-17:0); Coenzyme A; Cytidine monophosphate; Cytidine triphosphate; Dihydroxyacetone phosphate; Glycerol 3-phosphate; Hydrogen Ion; Isododecanoyl-CoA; LysoPA(i-12:0/0:0); NAD; NADH; PA(i-12:0/a-17:0); PG(16:0/16:0); PGP(i-12:0/a-17:0); Phosphate; Pyrophosphate; Water

Reactions among these elements
1. Dihydroxyacetone phosphate + NADH => Glycerol 3-phosphate + NAD; catalysed by Glycerol-3-phosphate dehydrogenase [NAD(+)], cytoplasmic (GPD1)
2. Isododecanoyl-CoA + Glycerol 3-phosphate => Coenzyme A + LysoPA(i-12:0/0:0); catalysed by Glycerol-3-phosphate acyltransferase (GPAM)
3. LysoPA(i-12:0/0:0) + Anteisoheptadecanoyl-CoA => PA(i-12:0/a-17:0) + Coenzyme A; catalysed by 1-Acyl-sn-glycerol-3-phosphate acyltransferase epsilon (AGPAT5)
4. Cytidine triphosphate + PA(i-12:0/a-17:0) => Pyrophosphate + CDP-DG(i-12:0/a-17:0); catalysed by Phosphatidate cytidylyltransferase 2 (CDS2)
5. CDP-DG(i-12:0/a-17:0) + Glycerol 3-phosphate => PGP(i-12:0/a-17:0) + Cytidine monophosphate; catalysed by CDP-diacylglycerol--glycerol-3-phosphate 3-phosphatidyltransferase, mitochondrial (PGS1)

References
PMID 16678169, PMID 21173190, PMID 22409430, PMID 16460752, PMID 24549054, PMID 7772607, PMID 14702039, PMID 17974005